A KEGG organism pathway
Organism: Physeter macrocephalus (sperm whale) (Eukaryotes > Animals > Mammals > Artiodactyla)
Genes are placed on KEGG's reference pathway by orthology. The organism may not use every step.

Reaction sequence 1
(1) Glycine => 5-Aminolevulinate. Succinyl-CoA + Glycine <=> 5-Aminolevulinate + CoA + CO2 (R00830, EC 2.3.1.37). Catalysed by 5-aminolevulinate synthase: ALAS1 (102980727), ALAS2 (102982094).
(2) 5-Aminolevulinate => Porphobilinogen. 2 5-Aminolevulinate <=> Porphobilinogen + 2 H2O (R00036, EC 4.2.1.24). Catalysed by porphobilinogen synthase: ALAD (102977907).
(3) Porphobilinogen => Hydroxymethylbilane. 4 Porphobilinogen + H2O <=> Hydroxymethylbilane + 4 Ammonia (R00084, EC 2.5.1.61). Catalysed by hydroxymethylbilane synthase: 102979611, HMBS (102991359).
(4) Hydroxymethylbilane => Uroporphyrinogen III. Hydroxymethylbilane <=> Uroporphyrinogen III + H2O (R03165, EC 4.2.1.75). Catalysed by uroporphyrinogen-III synthase: 102976236, UROS (102991893).
(5) Uroporphyrinogen III => Coproporphyrinogen III. Uroporphyrinogen III <=> Coproporphyrinogen III + 4 CO2 (R03197, EC 4.1.1.37). Catalysed by uroporphyrinogen decarboxylase: UROD (102991936).
(6) Coproporphyrinogen III => Protoporphyrinogen IX. Coproporphyrinogen III + Oxygen <=> Protoporphyrinogen IX + 2 CO2 + 2 H2O (R03220, EC 1.3.3.3). Catalysed by coproporphyrinogen III oxidase: CPOX (102980673).
(7) Protoporphyrinogen IX => Protoporphyrin. Protoporphyrinogen IX + 3 Oxygen <=> Protoporphyrin + 3 Hydrogen peroxide (R03222, EC 1.3.3.4). Catalysed by protoporphyrinogen/coproporphyrinogen III oxidase: PPOX (102990745).
(8) Protoporphyrin => Heme. Protoporphyrin + Fe2+ <=> Heme + 2 H+ (R00310, EC 4.98.1.1). Catalysed by protoporphyrin/coproporphyrin ferrochelatase: FECH (102985947).

Reaction sequence 2
(1) L-Tryptophan => L-Formylkynurenine. L-Tryptophan + Oxygen <=> L-Formylkynurenine (R00678, EC 1.13.11.11, 1.13.11.52). Catalysed by tryptophan 2,3-dioxygenase: TDO2 (102994920); indoleamine 2,3-dioxygenase: IDO1 (102990011), IDO2 (102990290).
(2) L-Formylkynurenine => L-Kynurenine. L-Formylkynurenine + H2O <=> Formate + L-Kynurenine (R01959, EC 3.5.1.9). Catalysed by arylformamidase: AFMID (102976260).
(3) L-Kynurenine => 3-Hydroxy-L-kynurenine. L-Kynurenine + Oxygen + NADPH + H+ <=> 3-Hydroxy-L-kynurenine + NADP+ + H2O (R01960, EC 1.14.13.9). Catalysed by kynurenine 3-monooxygenase: KMO (102987819).
(4) 3-Hydroxy-L-kynurenine => 3-Hydroxyanthranilate. 3-Hydroxy-L-kynurenine + H2O <=> 3-Hydroxyanthranilate + L-Alanine (R02668, EC 3.7.1.3). Catalysed by kynureninase: KYNU (102994396).
(5) 3-Hydroxyanthranilate => 2-Amino-3-carboxymuconate semialdehyde. 3-Hydroxyanthranilate + Oxygen <=> 2-Amino-3-carboxymuconate semialdehyde (R02665, EC 1.13.11.6). Catalysed by 3-hydroxyanthranilate 3,4-dioxygenase: HAAO (102975198).
(6) 2-Amino-3-carboxymuconate semialdehyde => Quinolinate. Quinolinate + H2O <=> 2-Amino-3-carboxymuconate semialdehyde (R04293). Non-enzymatic.
(7) Quinolinate => Nicotinate D-ribonucleotide. Nicotinate D-ribonucleotide + Diphosphate + CO2 <=> Quinolinate + 5-Phospho-alpha-D-ribose 1-diphosphate (R03348, EC 2.4.2.19). Catalysed by nicotinate-nucleotide pyrophosphorylase (carboxylating): QPRT (102990443).
(8) Nicotinate D-ribonucleotide => Deamino-NAD+. ATP + Nicotinate D-ribonucleotide <=> Diphosphate + Deamino-NAD+ (R03005, EC 2.7.7.1, 2.7.7.18). Catalysed by nicotinamide mononucleotide adenylyltransferase: NMNAT1 (102982426), NMNAT3 (102985499), NMNAT2 (102987595).
(9) Deamino-NAD+ => NAD+. ATP + Deamino-NAD+ + L-Glutamine + H2O <=> AMP + Diphosphate + NAD+ + L-Glutamate (R00257, EC 6.3.5.1). Catalysed by NAD+ synthase (glutamine-hydrolysing): NADSYN1 (102989663).

Reaction sequence 3 (genes listed for only part of it)
(1) 4-Hydroxybenzoate + all-trans-Polyprenyl diphosphate => 4-Hydroxy-3-polyprenylbenzoate. all-trans-Polyprenyl diphosphate + 4-Hydroxybenzoate <=> 4-Hydroxy-3-polyprenylbenzoate + Diphosphate (R05000, EC 2.5.1.39). Catalysed by 4-hydroxybenzoate polyprenyltransferase: 102975693, COQ2 (102989894).
(2) 4-Hydroxy-3-polyprenylbenzoate => 3,4-Dihydroxy-5-polyprenylbenzoate. 4-Hydroxy-3-polyprenylbenzoate + 2 Reduced [2Fe-2S] ferredoxin + Oxygen + 2 H+ <=> 3,4-Dihydroxy-5-polyprenylbenzoate + 2 Oxidized [2Fe-2S] ferredoxin + H2O (R08770, EC 1.14.15.45). Catalysed by 4-hydroxy-3-polyprenylbenzoate 5-hydroxylase / 2-methoxy-6-polyprenylphenol 4-hydroxylase: COQ6 (102992518).
(3) 3,4-Dihydroxy-5-polyprenylbenzoate => 3-Methoxy-4-hydroxy-5-polyprenylbenzoate. 3,4-Dihydroxy-5-polyprenylbenzoate + S-Adenosyl-L-methionine <=> 3-Methoxy-4-hydroxy-5-polyprenylbenzoate + S-Adenosyl-L-homocysteine (R08771, EC 2.1.1.114). Catalysed by polyprenyldihydroxybenzoate methyltransferase / 3-demethylubiquinol 3-O-methyltransferase: COQ3 (102980697).
(4) 3-Methoxy-4-hydroxy-5-polyprenylbenzoate => 2-Polyprenyl-6-methoxyphenol. 3-Methoxy-4-hydroxy-5-polyprenylbenzoate <=> 2-Polyprenyl-6-methoxyphenol + CO2 (R08772, EC 4.1.1.130). Catalysed by 4-hydroxy-3-methoxy-5-polyprenylbenzoate decarboxylase: COQ4 (102984250).
(5) 2-Polyprenyl-6-methoxyphenol => 2-Methoxy-6-all-trans-polyprenyl-1,4-benzoquinol. 2-Polyprenyl-6-methoxyphenol + 2 Reduced [2Fe-2S] ferredoxin + Oxygen + 2 H+ <=> 2-Methoxy-6-all-trans-polyprenyl-1,4-benzoquinol + 2 Oxidized [2Fe-2S] ferredoxin + H2O (R13426, EC 1.14.15.46). Catalysed by 4-hydroxy-3-polyprenylbenzoate 5-hydroxylase / 2-methoxy-6-polyprenylphenol 4-hydroxylase: COQ6.
(6) 2-Methoxy-6-all-trans-polyprenyl-1,4-benzoquinol => 5-Methoxy-2-methyl-3-(all-trans-polyprenyl)benzene-1,4-diol. S-Adenosyl-L-methionine + 2-Methoxy-6-all-trans-polyprenyl-1,4-benzoquinol <=> S-Adenosyl-L-homocysteine + 5-Methoxy-2-methyl-3-(all-trans-polyprenyl)benzene-1,4-diol (R09737, EC 2.1.1.201). Catalysed by 2-methoxy-6-polyprenyl-1,4-benzoquinol methylase: COQ5 (102995921).
(7) 5-Methoxy-2-methyl-3-(all-trans-polyprenyl)benzene-1,4-diol => 2-Polyprenyl-3-methyl-6-methoxy-1,4-benzoquinone. Reaction R13456. No gene is listed for this step.
(8) 2-Polyprenyl-3-methyl-6-methoxy-1,4-benzoquinone => 2-Polyprenyl-3-methyl-5-hydroxy-6-methoxy-1,4-benzoquinone. 2-Polyprenyl-3-methyl-6-methoxy-1,4-benzoquinone + NADH + Oxygen <=> 2-Polyprenyl-3-methyl-5-hydroxy-6-methoxy-1,4-benzoquinone + NAD+ + H2O (R13408, EC 1.14.13.253). Catalysed by 3-demethoxyubiquinone 3-hydroxylase (NADH): COQ7 (102994297).
(9) 2-Polyprenyl-3-methyl-5-hydroxy-6-methoxy-1,4-benzoquinone => Ubiquinone. 2-Polyprenyl-3-methyl-5-hydroxy-6-methoxy-1,4-benzoquinone + S-Adenosyl-L-methionine <=> Ubiquinone + S-Adenosyl-L-homocysteine (R08781, EC 2.1.1.64). Catalysed by polyprenyldihydroxybenzoate methyltransferase / 3-demethylubiquinol 3-O-methyltransferase: COQ3.

Reaction sequence 4
(1) D-Glucose 1-phosphate => UDP-glucose. UTP + D-Glucose 1-phosphate <=> Diphosphate + UDP-glucose (R00289, EC 2.7.7.9). Catalysed by UTP--glucose-1-phosphate uridylyltransferase: UGP2 (102994064).
(2) UDP-glucose => UDP-glucuronate. UDP-glucose + H2O + 2 NAD+ <=> UDP-glucuronate + 2 NADH + 2 H+ (R00286, EC 1.1.1.22). Catalysed by UDPglucose 6-dehydrogenase: UGDH (102977004).
(3) UDP-glucuronate => beta-D-Glucuronoside. UDP-glucuronate + ROH <=> UDP + beta-D-Glucuronoside (R01383, EC 2.4.1.17). Catalysed by glucuronosyltransferase: 102983168, 102988955, UGT1A1 (102989242).
(4) beta-D-Glucuronoside => D-Glucuronate. H2O + beta-D-Glucuronoside <=> D-Glucuronate + Alcohol (R01478, EC 3.2.1.31). Catalysed by beta-glucuronidase: GUSB (102978346).
(5) D-Glucuronate => L-Gulonate. L-Gulonate + NADP+ <=> D-Glucuronate + NADPH + H+ (R01481, EC 1.1.1.2). Catalysed by alcohol dehydrogenase (NADP+): 102977687, AKR1A1 (102977999).
(6) L-Gulonate => L-Gulono-1,4-lactone. L-Gulono-1,4-lactone + H2O <=> L-Gulonate (R02933, EC 3.1.1.17). Catalysed by gluconolactonase: RGN (102993559).
(7) L-Gulono-1,4-lactone => Ascorbate. L-Gulono-1,4-lactone + Oxygen <=> L-xylo-Hexulonolactone + Hydrogen peroxide (R03184, EC 1.1.3.8). Catalysed by L-gulonolactone oxidase: 102976415. Then: Ascorbate <=> L-xylo-Hexulonolactone (R00647). Non-enzymatic. Alternatively: L-Gulono-1,4-lactone + Oxygen <=> Ascorbate + Hydrogen peroxide (R10053, EC 1.1.3.8). Catalysed by L-gulonolactone oxidase: 102976415.

Reaction sequence 5
(1) IMP => N6-(1,2-Dicarboxyethyl)-AMP. GTP + IMP + L-Aspartate <=> GDP + Orthophosphate + N6-(1,2-Dicarboxyethyl)-AMP (R01135, EC 6.3.4.4). Catalysed by adenylosuccinate synthase: ADSS1 (102979919), ADSS2 (102984421).
(2) N6-(1,2-Dicarboxyethyl)-AMP => AMP. N6-(1,2-Dicarboxyethyl)-AMP <=> Fumarate + AMP (R01083, EC 4.3.2.2). Catalysed by adenylosuccinate lyase: ADSL (102980772).
(3) AMP => ADP. ATP + AMP <=> 2 ADP (R00127, EC 2.7.4.3). Catalysed by adenylate kinase: AK4 (102973596), AK7 (102975950), AK5 (102976143), AK2 (102984647), AK1 (102990329), 102990948, 114487447, 114487448; adenylate kinase: AK6 (102985912); adenylate/nucleoside-diphosphate kinase: AK9 (102979015). Alternatively: Nucleoside triphosphate + AMP <=> NDP + ADP (R00333, EC 2.7.4.10). Catalysed by nucleoside-triphosphate--adenylate kinase: AK3 (102984028).
(4) ADP => ATP. ATP + NDP <=> ADP + Nucleoside triphosphate (R00331, EC 2.7.4.6). Catalysed by nucleoside-diphosphate kinase: NME7 (102974161), NME1 (102977471), 102978885, NME3 (102982915), NME6 (102983368), NME4 (102984964); adenylate/nucleoside-diphosphate kinase: AK9.

Reaction sequence 6
(1) UMP <=> UDP. ATP + UMP <=> ADP + UDP (R00158, EC 2.7.4.14). Catalysed by UMP-CMP kinase: CMPK1 (102979686); UMP-CMP kinase 2, mitochondrial: CMPK2 (102975058).
(2) UDP <=> UTP. ATP + UDP <=> ADP + UTP (R00156, EC 2.7.4.6). Catalysed by nucleoside-diphosphate kinase: NME7, NME1, 102978885, NME3, NME6, NME4; adenylate/nucleoside-diphosphate kinase: AK9.
(3) UTP => CTP. ATP + UTP + Ammonia <=> ADP + Orthophosphate + CTP (R00571, EC 6.3.4.2). Catalysed by CTP synthase: CTPS2 (102986139), CTPS1 (102995175). Alternatively: ATP + UTP + L-Glutamine + H2O <=> ADP + Orthophosphate + CTP + L-Glutamate (R00573, EC 6.3.4.2). Catalysed by CTP synthase: CTPS2, CTPS1.
(4) CTP <=> CDP. ATP + CDP <=> ADP + CTP (R00570, EC 2.7.4.6). Catalysed by nucleoside-diphosphate kinase: NME7, NME1, 102978885, NME3, NME6, NME4; adenylate/nucleoside-diphosphate kinase: AK9.

Reaction sequence 7
(1) Tetrahydrofolate => 5,10-Methylenetetrahydrofolate. 5,10-Methylenetetrahydrofolate + Glycine + H2O <=> Tetrahydrofolate + L-Serine (R00945, EC 2.1.2.1). Catalysed by glycine hydroxymethyltransferase: SHMT2 (102975610), SHMT1 (102975788).
(2) 5,10-Methylenetetrahydrofolate <=> 5,10-Methenyltetrahydrofolate. 5,10-Methylenetetrahydrofolate + NADP+ <=> 5,10-Methenyltetrahydrofolate + NADPH (R01220, EC 1.5.1.5). Catalysed by methylenetetrahydrofolate dehydrogenase (NADP+) / methenyltetrahydrofolate cyclohydrolase / formyltetrahydrofolate synthetase: MTHFD1 (102996417). Alternatively: 5,10-Methylenetetrahydrofolate + NAD+ <=> 5,10-Methenyltetrahydrofolate + NADH (R01218, EC 1.5.1.15). Catalysed by methylenetetrahydrofolate dehydrogenase(NAD+) / 5,10-methenyltetrahydrofolate cyclohydrolase: MTHFD2 (102978086), MTHFD2L (102982589), 112067504.
(3) 5,10-Methenyltetrahydrofolate <=> 10-Formyltetrahydrofolate. 5,10-Methenyltetrahydrofolate + H2O <=> 10-Formyltetrahydrofolate + H+ (R01655, EC 3.5.4.9). Catalysed by methylenetetrahydrofolate dehydrogenase (NADP+) / methenyltetrahydrofolate cyclohydrolase / formyltetrahydrofolate synthetase: MTHFD1; methylenetetrahydrofolate dehydrogenase(NAD+) / 5,10-methenyltetrahydrofolate cyclohydrolase: MTHFD2, MTHFD2L, 112067504.
(4) 10-Formyltetrahydrofolate => Tetrahydrofolate. Tetrahydrofolate + Formate + ATP <=> ADP + Orthophosphate + 10-Formyltetrahydrofolate (R00943, EC 6.3.4.3). Catalysed by methylenetetrahydrofolate dehydrogenase (NADP+) / methenyltetrahydrofolate cyclohydrolase / formyltetrahydrofolate synthetase: MTHFD1; monofunctional C1-tetrahydrofolate synthase, mitochondrial: MTHFD1L (102983699).

Reaction sequence 8
(1) Pantothenate => D-4'-Phosphopantothenate. ATP + Pantothenate <=> ADP + D-4'-Phosphopantothenate (R03018, EC 2.7.1.33). Catalysed by type II pantothenate kinase: 102977352, PANK1 (102994406), PANK3 (102995917).
(2) D-4'-Phosphopantothenate => (R)-4'-Phosphopantothenoyl-L-cysteine. ATP + D-4'-Phosphopantothenate + L-Cysteine <=> AMP + Diphosphate + (R)-4'-Phosphopantothenoyl-L-cysteine (R04230, EC 6.3.2.51). Catalysed by phosphopantothenate---cysteine ligase (ATP): PPCS (102982388).
(3) (R)-4'-Phosphopantothenoyl-L-cysteine => Pantetheine 4'-phosphate. (R)-4'-Phosphopantothenoyl-L-cysteine <=> Pantetheine 4'-phosphate + CO2 (R03269, EC 4.1.1.36). Catalysed by phosphopantothenoylcysteine decarboxylase: PPCDC (102981607).
(4) Pantetheine 4'-phosphate => Dephospho-CoA. ATP + Pantetheine 4'-phosphate <=> Diphosphate + Dephospho-CoA (R03035, EC 2.7.7.3). Catalysed by phosphopantetheine adenylyltransferase / dephospho-CoA kinase: COASY (102974646).
(5) Dephospho-CoA => CoA. ATP + Dephospho-CoA <=> ADP + CoA (R00130, EC 2.7.1.24). Catalysed by phosphopantetheine adenylyltransferase / dephospho-CoA kinase: COASY.

Reaction sequence 9
(1) GTP => (8S)-3',8-Cyclo-7,8-dihydroguanosine 5'-triphosphate. GTP + S-Adenosyl-L-methionine + Reduced acceptor <=> (8S)-3',8-Cyclo-7,8-dihydroguanosine 5'-triphosphate + 5'-Deoxyadenosine + L-Methionine + Acceptor (R09394, EC 4.1.99.22). Catalysed by GTP 3',8-cyclase / cyclic pyranopterin monophosphate synthase: MOCS1 (102983353).
(2) (8S)-3',8-Cyclo-7,8-dihydroguanosine 5'-triphosphate => Precursor Z. (8S)-3',8-Cyclo-7,8-dihydroguanosine 5'-triphosphate + H2O <=> Precursor Z + Diphosphate (R11372, EC 4.6.1.17). Catalysed by GTP 3',8-cyclase / cyclic pyranopterin monophosphate synthase: MOCS1.
(3) Precursor Z => Molybdopterin. Precursor Z + 2 Thiocarboxy-[sulfur-carrier protein] <=> Molybdopterin + 2 Sulfur-carrier protein (R09395, EC 2.8.1.12). Catalysed by molybdopterin synthase catalytic subunit: MOCS2 (102977524).
(4) Molybdopterin => Adenylated molybdopterin. ATP + Molybdopterin <=> Diphosphate + Adenylated molybdopterin (R09726, EC 2.7.7.75). Catalysed by gephyrin: GPHN (102995217).
(5) Adenylated molybdopterin => Molybdoenzyme molybdenum cofactor. Adenylated molybdopterin + Molybdate <=> Molybdoenzyme molybdenum cofactor + AMP + H2O (R09735, EC 2.10.1.1). Catalysed by gephyrin: GPHN.

Reaction sequence 10
(1) L-Glutamate => gamma-L-Glutamyl-L-cysteine. ATP + L-Glutamate + L-Cysteine <=> ADP + Orthophosphate + gamma-L-Glutamyl-L-cysteine (R00894, EC 6.3.2.2). Catalysed by glutamate---cysteine ligase catalytic subunit: GCLC (102992648); glutamate---cysteine ligase regulatory subunit: GCLM (102993134).
(2) gamma-L-Glutamyl-L-cysteine => Glutathione. ATP + gamma-L-Glutamyl-L-cysteine + Glycine <=> ADP + Orthophosphate + Glutathione (R00497, EC 6.3.2.3). Catalysed by glutathione synthase: GSS (102975477).

Reaction sequence 11
(1) Octanoyl-[acp] => [Glycine cleavage system H]-N6-octanoyl-L-lysine. Octanoyl-[acp] + Glycine cleavage system H <=> [Glycine cleavage system H]-N6-octanoyl-L-lysine + Acyl-carrier protein (R12428, EC 2.3.1.181). Catalysed by lipoyl(octanoyl) transferase 2: LIPT2 (102978664).
(2) [Glycine cleavage system H]-N6-octanoyl-L-lysine => Dihydrolipoylprotein. [Glycine cleavage system H]-N6-octanoyl-L-lysine + [Fe-S] cluster scaffold protein carrying a [4Fe-4S]2+ cluster + 2 S-Adenosyl-L-methionine + 2 Reduced [2Fe-2S] ferredoxin + 8 H+ <=> Dihydrolipoylprotein + [Fe-S] cluster scaffold protein + 2 Hydrogen sulfide + 4 Fe2+ + 2 L-Methionine + 2 5'-Deoxyadenosine + 2 Oxidized [2Fe-2S] ferredoxin (R12424, EC 2.8.1.8). Catalysed by lipoyl synthase: LIAS (102977462).

Reaction sequence 12
(1) L-Glutamine => Carbamoyl phosphate. 2 ATP + L-Glutamine + HCO3- + H2O <=> 2 ADP + Orthophosphate + L-Glutamate + Carbamoyl phosphate (R00575, EC 6.3.5.5). Catalysed by carbamoyl-phosphate synthase / aspartate carbamoyltransferase / dihydroorotase: CAD (102988062).
(2) Carbamoyl phosphate => N-Carbamoyl-L-aspartate. Carbamoyl phosphate + L-Aspartate <=> Orthophosphate + N-Carbamoyl-L-aspartate (R01397, EC 2.1.3.2). Catalysed by carbamoyl-phosphate synthase / aspartate carbamoyltransferase / dihydroorotase: CAD.
(3) N-Carbamoyl-L-aspartate => (S)-Dihydroorotate. (S)-Dihydroorotate + H2O <=> N-Carbamoyl-L-aspartate (R01993, EC 3.5.2.3). Catalysed by carbamoyl-phosphate synthase / aspartate carbamoyltransferase / dihydroorotase: CAD.
(4) (S)-Dihydroorotate => Orotate. (S)-Dihydroorotate + Quinone <=> Orotate + Hydroquinone (R01868, EC 1.3.5.2). Catalysed by dihydroorotate dehydrogenase: DHODH (102986564).
(5) Orotate + 5-Phospho-alpha-D-ribose 1-diphosphate => Orotidine 5'-phosphate. Orotidine 5'-phosphate + Diphosphate <=> Orotate + 5-Phospho-alpha-D-ribose 1-diphosphate (R01870, EC 2.4.2.10). Catalysed by uridine monophosphate synthetase: UMPS (102994640).
(6) Orotidine 5'-phosphate => UMP. Orotidine 5'-phosphate <=> UMP + CO2 (R00965, EC 4.1.1.23). Catalysed by uridine monophosphate synthetase: UMPS.

Reaction sequence 13 (genes listed for only part of it)
(1) L-Glutamyl-tRNA(Glu) => (S)-4-Amino-5-oxopentanoate. Reaction R04109. No gene is listed for this step.
(2) (S)-4-Amino-5-oxopentanoate => 5-Aminolevulinate. Reaction R02272. No gene is listed for this step.
(3) 5-Aminolevulinate => Porphobilinogen. Reaction R00036 (ALAD), as in step 2 of reaction sequence 1.
(4) Porphobilinogen => Hydroxymethylbilane. Reaction R00084 (102979611, HMBS), as in step 3 of reaction sequence 1.
(5) Hydroxymethylbilane => Uroporphyrinogen III. Reaction R03165 (102976236, UROS), as in step 4 of reaction sequence 1.
(6) Uroporphyrinogen III => Coproporphyrinogen III. Reaction R03197 (UROD), as in step 5 of reaction sequence 1.
(7) Coproporphyrinogen III => Coproporphyrin III. Coproporphyrinogen III + 3 Oxygen <=> Coproporphyrin III + 3 Hydrogen peroxide (R04178, EC 1.3.3.15). Catalysed by protoporphyrinogen/coproporphyrinogen III oxidase: PPOX.
(8) Coproporphyrin III => Fe-coproporphyrin III. Fe-coproporphyrin III + 2 H+ <=> Coproporphyrin III + Fe2+ (R11329, EC 4.99.1.9). Catalysed by protoporphyrin/coproporphyrin ferrochelatase: FECH.
(9) Fe-coproporphyrin III => Heme. Reaction R11522. No gene is listed for this step.

Reaction sequence 14 (genes listed for only part of it)
(1) L-Aspartate => Iminoaspartate. L-Aspartate + NAD+ <=> Iminoaspartate + NADH + H+ (R07410, EC 1.4.1.21). Catalysed by aspartate dehydrogenase: ASPDH (102977422). Alternatively: L-Aspartate + NADP+ <=> Iminoaspartate + NADPH + H+ (R07407, EC 1.4.1.21). Catalysed by aspartate dehydrogenase: ASPDH.
(2) Iminoaspartate => Quinolinate. Reaction R04292. No gene is listed for this step.
(3) Quinolinate => Nicotinate D-ribonucleotide. Reaction R03348 (QPRT), as in step 7 of reaction sequence 2.
(4) Nicotinate D-ribonucleotide => Deamino-NAD+. Reaction R03005 (NMNAT1, NMNAT3, NMNAT2), as in step 8 of reaction sequence 2.
(5) Deamino-NAD+ => NAD+. Reaction R00257 (NADSYN1), as in step 9 of reaction sequence 2.

Further reactions
- L-Glutamate => L-Glutamyl-tRNA(Glu). tRNA(Glu) + L-Glutamate + ATP <=> L-Glutamyl-tRNA(Glu) + Diphosphate + AMP (R05578, EC 6.1.1.17). Catalysed by glutamyl-tRNA synthetase: EARS2 (102978074); bifunctional glutamyl/prolyl-tRNA synthetase: EPRS1 (102978201).
- Malonyl-[acp] methyl ester => 3-Ketoglutaryl-[acp] methyl ester. Malonyl-[acp] methyl ester + Malonyl-[acyl-carrier protein] <=> 3-Ketoglutaryl-[acp] methyl ester + CO2 + Acyl-carrier protein (R10115, EC 2.3.1.179). Catalysed by 3-oxoacyl-[acyl-carrier-protein] synthase II: OXSM (102982125).
- Glutaryl-[acp] methyl ester => 3-Ketopimeloyl-[acp] methyl ester. Glutaryl-[acp] methyl ester + Malonyl-[acyl-carrier protein] <=> 3-Ketopimeloyl-[acp] methyl ester + CO2 + Acyl-carrier protein (R10119, EC 2.3.1.179). Catalysed by 3-oxoacyl-[acyl-carrier-protein] synthase II: OXSM.
- Riboflavin => FMN. ATP + Riboflavin <=> ADP + FMN (R00549, EC 2.7.1.26). Catalysed by riboflavin kinase: RFK (102980074), 112065640, 112066599.
- FMN => FAD. ATP + FMN <=> Diphosphate + FAD (R00161, EC 2.7.7.2). Catalysed by FAD synthetase: FLAD1 (102990726).
- 5-Methoxy-2-methyl-3-(all-trans-polyprenyl)benzene-1,4-diol => 3-Demethylubiquinol. 5-Methoxy-2-methyl-3-(all-trans-polyprenyl)benzene-1,4-diol + Reduced acceptor + Oxygen <=> 3-Demethylubiquinol + Acceptor + H2O (R12067, EC 1.14.99.60). Catalysed by 3-demethoxyubiquinol 3-hydroxylase: COQ7.
- Cob(II)yrinate a,c diamide => Adenosyl cobyrinate a,c diamide. 2 ATP + 2 Cob(II)yrinate a,c diamide + [Reduced NADPH---hemoprotein reductase] <=> 2 Triphosphate + 2 Adenosyl cobyrinate a,c diamide + [Oxidized NADPH---hemoprotein reductase] (R12184, EC 2.5.1.17). Catalysed by cob(I)alamin adenosyltransferase: MMAB (102996385).
- D-Fructose 6-phosphate => D-Mannose 6-phosphate. D-Mannose 6-phosphate <=> D-Fructose 6-phosphate (R00772, EC 5.3.1.8). Catalysed by mannose-6-phosphate isomerase: MPI (102986201).
- D-Mannose 6-phosphate <=> D-Mannose 1-phosphate (R01818, EC 5.4.2.8). Catalysed by phosphomannomutase: PMM1 (102979085), PMM2 (102995840).
- D-Mannose 1-phosphate => GDP-mannose. GTP + D-Mannose 1-phosphate <=> Diphosphate + GDP-mannose (R00885, EC 2.7.7.13). Catalysed by mannose-1-phosphate guanylyltransferase: GMPPA (102977859), GMPPB (102979783).
- Dihydropteroate => Dihydrofolate. ATP + Dihydropteroate + L-Glutamate <=> ADP + Orthophosphate + Dihydrofolate (R02237, EC 6.3.2.17). Catalysed by folylpolyglutamate synthase: FPGS (102988851).
- Dihydrofolate <=> Tetrahydrofolate. Tetrahydrofolate + NAD+ <=> Dihydrofolate + NADH + H+ (R00936, EC 1.5.1.3). Catalysed by dihydrofolate reductase: DHFR (102979513), 102996745, 114484810.
- Dihydrofolate <=> Tetrahydrofolate. Tetrahydrofolate + NADP+ <=> Dihydrofolate + NADPH + H+ (R00939, EC 1.5.1.3). Catalysed by dihydrofolate reductase: DHFR, 102996745, 114484810.
- 2-Oxo-3-hydroxy-4-phosphobutanoate <=> O-Phospho-4-hydroxy-L-threonine. O-Phospho-4-hydroxy-L-threonine + 2-Oxoglutarate <=> 2-Oxo-3-hydroxy-4-phosphobutanoate + L-Glutamate (R05085, EC 2.6.1.52). Catalysed by phosphoserine aminotransferase: PSAT1 (102984520).
- Pyridoxine phosphate => Pyridoxal phosphate. Pyridoxine phosphate + Oxygen <=> Hydrogen peroxide + Pyridoxal phosphate (R00278, EC 1.4.3.5). Catalysed by pyridoxamine 5'-phosphate oxidase: PNPO (102989554).
- Thiamin monophosphate => Thiamine. Thiamin monophosphate + H2O <=> Thiamine + Orthophosphate (R02135, EC 3.1.3.1). Catalysed by alkaline phosphatase: ALPI (102975527), ALPL (102977829).
- Thiamine => Thiamin diphosphate. ATP + Thiamine <=> AMP + Thiamin diphosphate (R00619, EC 2.7.6.2). Catalysed by thiamine pyrophosphokinase: TPK1 (102983281).
- L-Valine <=> 3-Methyl-2-oxobutanoic acid. L-Valine + 2-Oxoglutarate <=> 3-Methyl-2-oxobutanoic acid + L-Glutamate (R01214, EC 2.6.1.42). Catalysed by branched-chain amino acid aminotransferase: BCAT2 (102974023), BCAT1 (102974255).
- 3-Aminopropanal => beta-Alanine. 3-Aminopropanal + NAD+ + H2O <=> beta-Alanine + NADH + H+ (R00904, EC 1.2.1.3). Catalysed by aldehyde dehydrogenase (NAD+): ALDH2 (102976726), ALDH3A2 (102988318), ALDH1B1 (102989672).
- [Lipoyl-carrier protein E2]-N6-octanoyl-L-lysine => Enzyme N6-(dihydrolipoyl)lysine. [Lipoyl-carrier protein E2]-N6-octanoyl-L-lysine + [Fe-S] cluster scaffold protein carrying a [4Fe-4S]2+ cluster + 2 S-Adenosyl-L-methionine + 2 Reduced [2Fe-2S] ferredoxin + 8 H+ <=> Enzyme N6-(dihydrolipoyl)lysine + [Fe-S] cluster scaffold protein + 2 Hydrogen sulfide + 4 Fe2+ + 2 L-Methionine + 2 5'-Deoxyadenosine + 2 Oxidized [2Fe-2S] ferredoxin (R12423, EC 2.8.1.8). Catalysed by lipoyl synthase: LIAS.
- 7,8-Dihydroneopterin 3'-triphosphate => 7,8-Dihydroneopterin. 7,8-Dihydroneopterin 3'-triphosphate + 3 H2O <=> 7,8-Dihydroneopterin + 3 Orthophosphate (R04620, EC 3.1.3.1). Catalysed by alkaline phosphatase: ALPI, ALPL.
- Phylloquinol => Vitamin K1 epoxide. Gla protein + Vitamin K1 epoxide + H2O <=> Gla protein precursor + Phylloquinol + CO2 + Oxygen (R05144, EC 4.1.1.90). Catalysed by vitamin K-dependent gamma-carboxylase: GGCX (102985096).
- Vitamin K1 epoxide => Phylloquinone. Phylloquinone + Oxidized dithiothreitol + H2O <=> Vitamin K1 epoxide + Dithiothreitol (R03511, EC 1.17.4.4). Catalysed by vitamin-K-epoxide reductase (warfarin-sensitive): VKORC1L1 (102979206), VKORC1 (102984282).
- Phylloquinone => Phylloquinol. Phylloquinone + NADH + H+ <=> Phylloquinol + NAD+ (R03816, EC 1.6.5.2). Catalysed by NAD(P)H dehydrogenase (quinone): NQO1 (102980472).
- Heme => Heme O. Heme + H2O + trans,trans-Farnesyl diphosphate <=> Heme O + Diphosphate (R07411, EC 2.5.1.141). Catalysed by heme o synthase: COX10 (102983888), 112065978.
- Heme O => Heme A. Heme O + H2O + 2 Acceptor <=> Heme A + 2 Reduced acceptor (R07412, EC 1.17.99.9). Catalysed by heme a synthase: COX15 (102985897).
- GTP => 7,8-Dihydroneopterin 3'-triphosphate. GTP + H2O <=> 7,8-Dihydroneopterin 3'-triphosphate + Formate (R00424, EC 3.5.4.16). Catalysed by GTP cyclohydrolase IA: GCH1 (102979997).
- 7,8-Dihydroneopterin 3'-triphosphate => 6-Pyruvoyltetrahydropterin. 7,8-Dihydroneopterin 3'-triphosphate <=> 6-Pyruvoyltetrahydropterin + Triphosphate (R04286, EC 4.2.3.12). Catalysed by 6-pyruvoyltetrahydropterin/6-carboxytetrahydropterin synthase: PTS (102975447).
- 6-Pyruvoyltetrahydropterin => Tetrahydrobiopterin. Tetrahydrobiopterin + 2 NADP+ <=> 6-Pyruvoyltetrahydropterin + 2 NADPH + 2 H+ (R08208, EC 1.1.1.153). Catalysed by sepiapterin reductase: SPR (102983444).
- Menaquinol => 2,3-Epoxymenaquinone. 2,3-Epoxymenaquinone + Gla protein + H2O <=> Menaquinol + Gla protein precursor + CO2 + Oxygen (R09991, EC 4.1.1.90). Catalysed by vitamin K-dependent gamma-carboxylase: GGCX.
- 2,3-Epoxymenaquinone => Menaquinone. 2,3-Epoxymenaquinone + Dithiothreitol <=> Menaquinone + Oxidized dithiothreitol + H2O (R09992, EC 1.17.4.4). Catalysed by vitamin-K-epoxide reductase (warfarin-sensitive): VKORC1L1, VKORC1.
- Menaquinone => Menaquinol. Menaquinone + H+ + NADH <=> Menaquinol + NAD+ (R02964, EC 1.6.5.2). Catalysed by NAD(P)H dehydrogenase (quinone): NQO1.
- NAD+ => NADP+. ATP + NAD+ <=> ADP + NADP+ (R00104, EC 2.7.1.23). Catalysed by NAD+ kinase: NADK2 (102990549), NADK (102991932).
- Dihydrofolate <=> Folate. Dihydrofolate + NAD+ <=> Folate + NADH + H+ (R02235, EC 1.5.1.3). Catalysed by dihydrofolate reductase: DHFR, 102996745, 114484810.
- Folate => Tetrahydrofolate. Tetrahydrofolate + 2 NAD+ <=> Folate + 2 NADH + 2 H+ (R00937, EC 1.5.1.3). Catalysed by dihydrofolate reductase: DHFR, 102996745, 114484810.
- Tetrahydrofolate <=> THF-L-glutamate. ATP + Tetrahydrofolate + L-Glutamate <=> ADP + Orthophosphate + THF-L-glutamate (R00942, EC 6.3.2.17). Catalysed by folylpolyglutamate synthase: FPGS.
- Folate => Tetrahydrofolate. Tetrahydrofolate + 2 NADP+ <=> Folate + 2 NADPH + 2 H+ (R00940, EC 1.5.1.3). Catalysed by dihydrofolate reductase: DHFR, 102996745, 114484810.
- Dihydrofolate <=> Folate. Dihydrofolate + NADP+ <=> Folate + NADPH + H+ (R02236, EC 1.5.1.3). Catalysed by dihydrofolate reductase: DHFR, 102996745, 114484810.
- Enzyme N6-(dihydrolipoyl)lysine <=> Enzyme N6-(lipoyl)lysine. Enzyme N6-(dihydrolipoyl)lysine + NAD+ <=> Enzyme N6-(lipoyl)lysine + NADH + H+ (R07618, EC 1.8.1.4). Catalysed by dihydrolipoyl dehydrogenase: DLD (102996392).
- Pyridoxal <=> Pyridoxal phosphate. Pyridoxal phosphate + H2O <=> Pyridoxal + Orthophosphate (R00173, EC 3.1.3.74). Catalysed by pyridoxal phosphatase: 112065875, 112065907; pyridoxal phosphate phosphatase PHOSPHO2: PHOSPHO2 (102985156).
- Pyridoxal <=> Pyridoxal phosphate. ATP + Pyridoxal <=> ADP + Pyridoxal phosphate (R00174, EC 2.7.1.35). Catalysed by pyridoxine kinase: PDXK (102989420).
- L-Methionine => S-Adenosyl-L-methionine. Orthophosphate + Diphosphate + S-Adenosyl-L-methionine <=> ATP + L-Methionine + H2O (R00177, EC 2.5.1.6). Catalysed by S-adenosylmethionine synthetase: MAT1A (102977827), MAT2A (102985569), MAT2B (102989507).
- Nicotinate => Nicotinate D-ribonucleotide. Nicotinate D-ribonucleotide + Diphosphate + ADP + Orthophosphate <=> Nicotinate + 5-Phospho-alpha-D-ribose 1-diphosphate + ATP + H2O + H+ (R01724, EC 6.3.4.21). Catalysed by nicotinate phosphoribosyltransferase: NAPRT (102996582).
- Cob(I)alamin => Cobamide coenzyme. ATP + Cob(I)alamin <=> Triphosphate + Cobamide coenzyme (R01492, EC 2.5.1.17). Catalysed by cob(I)alamin adenosyltransferase: MMAB.
- Pyridoxine <=> Pyridoxine phosphate. ATP + Pyridoxine <=> ADP + Pyridoxine phosphate (R01909, EC 2.7.1.35). Catalysed by pyridoxine kinase: PDXK.
- Pyridoxine <=> Pyridoxine phosphate. Pyridoxine + Orthophosphate <=> Pyridoxine phosphate + H2O (R01911, EC 3.1.3.74). Catalysed by pyridoxal phosphatase: 112065875, 112065907; pyridoxal phosphate phosphatase PHOSPHO2: PHOSPHO2.
- Retinol <=> Retinal. Retinol + NAD+ <=> Retinal + NADH + H+ (R02124, EC 1.1.1.105). Catalysed by 17beta-estradiol 17-dehydrogenase / all-trans-retinol dehydrogenase (NAD+) / 3alpha(17beta)-hydroxysteroid dehydrogenase (NAD+): 102988625; all-trans-retinol dehydrogenase (NAD+): 102974623.
- 3-(4-Hydroxyphenyl)pyruvate => Homogentisate. 3-(4-Hydroxyphenyl)pyruvate + Oxygen <=> Homogentisate + CO2 (R02521, EC 1.13.11.27). Catalysed by 4-hydroxyphenylpyruvate dioxygenase: HPD (102973636).
- L-Cysteine => [Enzyme]-S-sulfanylcysteine. [Enzyme]-cysteine + L-Cysteine <=> [Enzyme]-S-sulfanylcysteine + L-Alanine (R07460, EC 2.8.1.7). Catalysed by cysteine desulfurase: NFS1 (102992998).
- Retinol <=> Retinal. Retinol + NADP+ <=> Retinal + NADPH + H+ (R08379, EC 1.1.1.300). Catalysed by short-chain dehydrogenase/reductase 3: DHRS3 (102982136); retinol dehydrogenase 11: RDH11 (102978320); retinol dehydrogenase 12: RDH12 (102978048); retinol dehydrogenase 13: 102987556, 114484116.
- 7,8-Dihydrobiopterin => Tetrahydrobiopterin. Tetrahydrobiopterin + NADP+ <=> 7,8-Dihydrobiopterin + NADPH + H+ (R11765, EC 1.5.1.3). Catalysed by dihydrofolate reductase: DHFR, 102996745, 114484810.
- THF-polyglutamate <=> THF-polyglutamate. ATP + THF-polyglutamate(n) + L-Glutamate <=> ADP + Orthophosphate + THF-polyglutamate(n+1) (R04241, EC 6.3.2.17). Catalysed by folylpolyglutamate synthase: FPGS.
- THF-polyglutamate => Tetrahydrofolate. THF-polyglutamate + (n-1) H2O <=> Tetrahydrofolate + (n-1) L-Glutamate (R04242, EC 3.4.19.9). Catalysed by gamma-glutamyl hydrolase: GGH (102976253).

Name of this pathway: Biosynthesis of cofactors - Physeter macrocephalus (sperm whale)
KEGG pathway pcad01240
Class: Pathway map

Modules complete in this genome
- Ubiquinone biosynthesis, eukaryotes, 4-hydroxybenzoate + polyprenyl-PP => ubiquinone (M00128)
- Ascorbate biosynthesis, animals, glucose-1P => ascorbate (M00129)
- Adenine ribonucleotide biosynthesis, IMP => ADP,ATP (M00049)
- Pyrimidine ribonucleotide biosynthesis, UMP => UDP/UTP,CDP/CTP (M00052)
- C1-unit interconversion, eukaryotes (M00141)
- Glutathione biosynthesis, glutamate => glutathione (M00118)
- Coenzyme A biosynthesis, pantothenate => CoA (M00120)
- Heme biosynthesis, animals and fungi, glycine => heme (M00868)
- Tetrahydrobiopterin biosynthesis, GTP => BH4 (M00842)
- Lipoic acid biosynthesis, eukaryotes, octanoyl-ACP => dihydrolipoyl-H (M00882)
- Molybdenum cofactor biosynthesis, GTP => molybdenum cofactor (M00880)
- NAD biosynthesis, tryptophan => quinolinate => NAD (M00912)
